Retinol metabolism in Limosilactobacillus reuteri
Subsystem of Lactobacillus reuteri strain CECT8605 (Tjmoutinho/Lactobacillus), a genome-scale metabolic model of Limosilactobacillus reuteri. It holds 4 reactions and 4 genes.
The model file names no subsystems; reactions are grouped by the subsystem or pathway that their identifiers have in BiGG, VMH, KEGG or MetaCyc, so a group may be only a fragment of its pathway.

reaction | equation | compartment | EC | gene rule | PMID
Palmitoyl-CoA:retinol O-acyltransferase | Palmitoyl-CoA + Retinol ⇌ CoA + Retinol palmitate | cytosol | 2.3.1.76 | 1598_._288_._peg_._502 | -
Acyl-CoA:retinol O-acyltransferase | Retinol + Acyl-CoA ⇌ CoA + H+ + Retinyl ester | cytosol | 2.3.1.76 | 1598_._288_._peg_._502 | -
Retinol:NAD+ oxidoreductase | NAD + Retinol ⇌ NADH + H+ + Retinal | cytosol | 1.1.1.1, 1.1.1.105 | 1598_._288_._peg_._1583 or 1598_._288_._peg_._1632 or 1598_._288_._peg_._412 | -
Palmitoyl-CoA:retinol O-acyltransferase | Palmitoyl-CoA + 11-cis-Retinol ⇌ CoA + 11-cis-Retinyl palmitate | cytosol | 2.3.1.76 | 1598_._288_._peg_._502 | -

Genes: 1598_._288_._peg_._502, 1598_._288_._peg_._1583, 1598_._288_._peg_._1632, 1598_._288_._peg_._412